One subsystem of KBase model GCF_000743945.1, a genome-scale metabolic model of Basilea psittacipulmonis DSM 24701: 22 reactions and 8 genes.
The model file names no subsystems; reactions are grouped by the subsystem or pathway that their identifiers have in BiGG, VMH, KEGG or MetaCyc, so a group may be only a fragment of its pathway.

- 4 H+ + UroporphyrinogenI <=> 4 CO2 + CoproporphyrinogenI in the cytosol. Uroporphyrinogen I carboxy-lyase (EC 4.1.1.37), encoded by IX83_RS01565.
- 2 5-Aminolevulinate => 2 H2O + H+ + Porphobilinogen in the cytosol. 5-aminolevulinate hydro-lyase (adding 5-aminolevulinate and cyclizing; porphobilinogen-forming) (EC 4.2.1.24), encoded by IX83_RS01030.
- H2O + 4 Porphobilinogen => 4 NH3 + Hydroxymethylbilane in the cytosol. porphobilinogen:(4-[2-carboxyethyl]-3-[carboxymethyl]pyrrol-2-yl)methyltransferase (hydrolysing) (EC 2.5.1.61, 4.3.1.8), encoded by IX83_RS04875.
- Hydroxymethylbilane => H2O + UroporphyrinogenIII in the cytosol. Hydroxymethylbilane hydro-lyase(cyclizing) (EC 4.2.1.75), no gene assigned.
- 4 H+ + UroporphyrinogenIII <=> 4 CO2 + CoproporphyrinogenIII in the cytosol. Uroporphyrinogen-III carboxy-lyase (EC 4.1.1.37), encoded by IX83_RS01565.
- 2 S-Adenosyl-L-methionine + CoproporphyrinogenIII <=> 2 CO2 + 2 L-Methionine + ProtoporphyrinogenIX + 2 5'-Deoxyadenosine in the cytosol. coproporphyrinogen-III:S-adenosyl-L-methionine oxidoreductase(decarboxylating) (EC 1.3.98.3, 1.3.99.22), encoded by IX83_RS08330.
- 3 O2 + 2 ProtoporphyrinogenIX => 6 H2O + 2 Protoporphyrin in the cytosol. Protoporphyrinogen-IX:oxygen oxidoreductase (EC 1.3.3.4), no gene assigned.
- Protoporphyrin + Fe2+ <=> Heme + 2 H+ in the cytosol. protoheme ferro-lyase (protoporphyrin-forming) (EC 4.99.1.1), encoded by IX83_RS01660.
- O2 + 2 H+ + CoproporphyrinogenIII => 2 H2O + 2 CO2 + ProtoporphyrinogenIX in the cytosol. Coproporphyrinogen:oxygen oxidoreductase(decarboxylating) (EC 1.3.3.3), no gene assigned.
- 2 S-Adenosyl-L-methionine + UroporphyrinogenIII => 2 S-Adenosyl-homocysteine + H+ + Precorrin 2 in the cytosol. S-Adenosyl-L-methionine:uroporphyrin-III C-methyltransferase (EC 2.1.1.107), no gene assigned.
- NAD + Precorrin 2 => NADH + 2 H+ + Sirohydrochlorin in the cytosol. S-Adenosyl-L-methionine:uroporphyrin-III C-methyltransferase (EC 1.3.1.76), no gene assigned.
- Sirohydrochlorin + Fe2+ => 2 H+ + Siroheme in the cytosol. S-Adenosyl-L-methionine:uroporphyrin-III C-methyltransferase (EC 4.99.1.4), no gene assigned.
- 5-Aminolevulinate <=> L-Glutamate1-semialdehyde in the cytosol. (S)-4-Amino-5-oxopentanoate 4,5-aminomutase (EC 5.4.3.8), encoded by IX83_RS02055.
- NADPH + H+ + L-Glutamyl-tRNA-Glu <=> NADP + L-Glutamate1-semialdehyde + tRNA-Glu in the cytosol. L-glutamate-semialdehyde: NADP+ oxidoreductase(L-glutamyl-tRNA(Glu)-forming) (EC 1.2.1.70), encoded by IX83_RS00840.
- ATP + L-Glutamate + tRNA-Glu => PPi + AMP + H+ + L-Glutamyl-tRNA-Glu in the cytosol. L-Glutamate:tRNA(Glu) ligase (AMP-forming) (EC 6.1.1.17, 6.1.1.24), encoded by IX83_RS06100.
- Nicotinate ribonucleotide + Dimethylbenzimidazole => H+ + Niacin + alpha-Ribazole 5'-phosphate in the cytosol. Nicotinate-nucleotide:dimethylbenzimidazole phospho-D-ribosyltransferase (EC 2.4.2.21), no gene assigned.
- H2O + alpha-Ribazole 5'-phosphate => Phosphate + alpha-Ribazole in the cytosol. alpha-ribazole 5-phosphate phosphatase (EC 3.1.3.73), no gene assigned.
- alpha-Ribazole + Adenosylcobinamide-GDP => H+ + GMP + Calomide in the cytosol. Adenosylcobalamin 5'-phosphate synthase (EC 2.7.8.26), no gene assigned.
- ATP + H+ + Cobinamide => Triphosphate + Adenosyl cobinamide in the cytosol. ATP:cobinamide Cobeta-adenosyltransferase (EC 2.5.1.17), no gene assigned.
- ATP + Adenosyl cobinamide => ADP + H+ + Adenosyl cobinamide phosphate in the cytosol. Adenosyl cobinamide kinase (EC 2.7.1.156), no gene assigned.
- GTP + Adenosyl cobinamide phosphate => PPi + H+ + Adenosylcobinamide-GDP in the cytosol. Adenosyl cobinamide phosphate guanyltransferase (EC 2.7.7.62), no gene assigned.
- 2 H2O + 4 fe3 => O2 + 4 H+ + 4 Fe2+ in the cytosol. Fe(II):oxygen oxidoreductase (EC 1.16.3.1), no gene assigned.

Subsystem: Porphyrin and chlorophyll metabolism